Valine, leucine, and isoleucine metabolism in Escherichia coli MP021552 12
Subsystem of AGORA2 Escherichia coli MP021552 12, a genome-scale metabolic model of Escherichia coli MP021552 12, version 2.01. It holds 32 reactions and 36 genes.

reaction | equation | compartment | EC | gene rule | PMID
acyl-CoA dehydrogenase (Isobutiryl-CoA) | 2 isobutyryl-CoA(4-) + O2 => 2 2-Methylprop-2-enoyl-CoA + 2 H2O | cytosol | 1.3.8.1 | ECMP02155212_RS24420 | -
(2S)-alpha-Leucine 2,3-aminomutase | L-leucine <=> (3R)-beta-Leucine | cytosol | - | ECMP02155212_RS13395 | -
dihydroxy-acid dehydratase (2,3-dihydroxy-3-methylbutanoate) | (R)-2,3-Dihydroxy-3-methylbutanoate => 3-methyl-2-oxobutanoate + H2O | cytosol | 4.2.1.9 | 1116135.3.4281.peg | -
3-methyl-2-oxobutanoate synthase | 3-Carboxy-3-hydroxy-4-methylpentanoate + CoA + H+ <=> 3-methyl-2-oxobutanoate + Acetyl-CoA + H2O | cytosol | 2.3.3.13, 4.1.3.12 | 1116135.3.54.peg | -
Valine Transaminase | 2-Oxoglutarate + L-valine <=> 3-methyl-2-oxobutanoate + L-glutamate | cytosol | 2.6.1.42, 2.6.1.6 | 1116135.3.4280_18.peg | -
Valine-pyruvate aminotransferase, reversible | Pyruvate + L-valine <=> 3-methyl-2-oxobutanoate + L-alanine | cytosol | 2.6.1.66 | 1116135.3.4078.peg | -
Isoleucine Transaminase | 2-Oxoglutarate + L-isoleucine <=> 3-methyl-2-oxopentanoate + L-glutamate | cytosol | 2.6.1.42 | 1116135.3.4280_18.peg | -
2-oxoisovalerate dehydrogenase (acylating; 3-methyl-2-oxopentanoate) | 3-methyl-2-oxopentanoate + CoA + NAD+ => 2-methylbutanoyl-CoA(4-) + CO2 + NADH | cytosol | 1.2.1.25 | - | -
(S)-2-methylbutanoyl-CoA:oxygen 2,3-oxidoreductase | 2 2-methylbutanoyl-CoA(4-) + O2 => 2 2-methylcrotonoyl-CoA(4-) + 2 H2O | cytosol | 1.3.8.1 | ECMP02155212_RS24420 | -
Leucine Transaminase | 2-Oxoglutarate + L-leucine <=> 4-methyl-2-oxopentanoate + L-glutamate | cytosol | 2.6.1.42, 2.6.1.6, 2.6.1.67 | 1116135.3.4280_18.peg | -
2-oxoisovalerate dehydrogenase (acylating; 4-methyl-2-oxopentaoate) | 4-methyl-2-oxopentanoate + CoA + NAD+ <=> CO2 + Isovaleryl-CoA + NADH | cytosol | 1.2.1.25 | - | -
3-Methylbutanoyl-CoA:(acceptor) 2,3-oxidoreductase | FAD + Isovaleryl-CoA <=> 3-methylbut-2-enoyl-CoA(4-) + FADH2 | cytosol | 1.3.8.4 | WP_001375943.1 | -
3 hydroxyisobutyrate dehydrogenase | 3-hydroxy-2-methylpropanoate + NAD+ => 2-methyl-3-oxopropanoate + H+ + NADH | cytosol | 1.1.1.31 | ECMP02155212_RS05425 or ECMP02155212_RS12870 | -
(2R,3S)-3-methylmalate:NAD+ oxidoreductase | D-erythro-3-Methylmalate + NAD+ => 2-Oxobutanoate + CO2 + NADH | cytosol | - | 1116135.3.53.peg | -
(S)-2-Aceto-2-hydroxybutanoate pyruvate-lyase (carboxylating) | 2-Oxobutanoate + Hydroxy ethyl Thiamin diphosphate <=> (S)-2-Aceto-2-hydroxybutanoate + Thiamine diphosphate | cytosol | 2.2.1.6 | 1116135.3.4182_7.peg or 1116135.3.4183_6.peg or 1116135.3.4278_6.peg or 1116135.3.4279_7.peg or 1116135.3.58_6.peg or 1116135.3.59_7.peg | -
(S)-2-Aceto-2-hydroxybutanoate isomerase | (S)-2-Aceto-2-hydroxybutanoate <=> (R)-3-Hydroxy-3-methyl-2-oxopentanoate | cytosol | 1.1.1.86, 5.4.99.3 | (WP_001681848.1 or ECMP02155212_RS05775) or (ECMP02155212_RS05775 or WP_001681848.1) | -
(R)-2,3-Dihydroxy-3-methylpentanoate:NADP+ oxidoreductase | (R)-2,3-Dihydroxy-3-methylpentanoate + NADP+ <=> (R)-3-Hydroxy-3-methyl-2-oxopentanoate + H+ + NADPH | cytosol | 1.1.1.86 | (ECMP02155212_RS05775 or WP_001681848.1) or (WP_001681848.1 or ECMP02155212_RS05775) | -
ketol-acid reductoisomerase (2-Acetolactate) | (S)-2-Aceto-2-hydroxybutanoate + H+ + NADPH <=> (R)-2,3-Dihydroxy-3-methylpentanoate + NADP+ | cytosol | 1.1.1.86 | 1116135.3.4284.peg | -
Dihydroxy-acid dehydratase (2,3-dihydroxy-3-methylpentanoate) | (R)-2,3-Dihydroxy-3-methylpentanoate => 3-methyl-2-oxopentanoate + H2O | cytosol | 4.2.1.9 | 1116135.3.4281.peg | -
pyruvatethiamin diphosphate acetaldehydetransferase | H+ + Pyruvate + Thiamine diphosphate => CO2 + Hydroxy ethyl Thiamin diphosphate | cytosol | 2.2.1.6 | ((ECMP02155212_RS25160 or ECMP02155212_RS05800 or WP_001252744.1 or ECMP02155212_RS06285) and (ECMP02155212_RS05805 or ECMP02155212_RS06280 or ECMP02155212_RS25165)) or ECMP02155212_RS25000 | -
2-Acetolactate pyruvate-lyase (carboxylating) | (S)-2-Acetolactate + Thiamine diphosphate <=> Hydroxy ethyl Thiamin diphosphate + Pyruvate | cytosol | 2.2.1.6 | 1116135.3.4182_7.peg or 1116135.3.4183_6.peg or 1116135.3.4278_6.peg or 1116135.3.4279_7.peg or 1116135.3.58_6.peg or 1116135.3.59_7.peg | -
Lipoamide synthase | S-Acetyldihydrolipoamide + Thiamine diphosphate => Hydroxy ethyl Thiamin diphosphate + lipoamide | cytosol | 1.2.4.1 | ECMP02155212_RS25000 | -
3-isopropylmalate dehydrogenase (EC 1.1.1.85) | 3-Carboxy-2-hydroxy-4-methylpentanoate + NAD+ <=> 3-Carboxy-4-methyl-2-oxopentanoate + H+ + NADH | cytosol | 1.1.1.85 | 1116135.3.53.peg | -
2-Oxo-4-methyl-3-carboxypentanoate decarboxylation | 3-Carboxy-4-methyl-2-oxopentanoate + H+ => 4-methyl-2-oxopentanoate + CO2 | cytosol | 1.1.1.85 | - | -
3-isopropylmalate dehydratase | 3-Carboxy-2-hydroxy-4-methylpentanoate <=> 2-Isopropylmaleate + H2O | cytosol | 4.2.1.33 | 1116135.3.51_16.peg or 1116135.3.52_15.peg | -
2-isopropylmalate hydratase | 2-Isopropylmaleate + H2O <=> 3-Carboxy-3-hydroxy-4-methylpentanoate | cytosol | 4.2.1.33 | 1116135.3.51_16.peg or 1116135.3.52_15.peg | -
ketol-acid reductoisomerase (2,3-dihydroxy-3-methylbutanoate) | (R)-2,3-Dihydroxy-3-methylbutanoate + NADP+ <=> (S)-2-Acetolactate + H+ + NADPH | cytosol | 1.1.1.86 | 1116135.3.4284.peg | -
(S)-2-Acetolactate isomerase | (S)-2-Acetolactate <=> 2-Oxo-3-hydroxyisovalerate | cytosol | 5.4.99.3, 1.1.1.86 | 1116135.3.4284.peg | -
ketol-acid reductoisomerase (2,3-dihydroxy-3-methylbutanoate) | (R)-2,3-Dihydroxy-3-methylbutanoate + NADP+ <=> 2-Oxo-3-hydroxyisovalerate + H+ + NADPH | cytosol | 1.1.1.86 | 1116135.3.4284.peg | -
2-Methylacetyl-CoA thiolase | 2-methylacetoacetyl-CoA(4-) + CoA => Acetyl-CoA + Propanoyl-CoA | cytosol | 2.3.1.16 | ECMP02155212_RS05430 or WP_000531917.1 or WP_000438729.1 or ECMP02155212_RS13615 or ECMP02155212_RS12865 | -
Methylmalonyl Coenzyme A Decarboxylase | H+ + (S)-methylmalonyl-CoA(5-) => CO2 + Propanoyl-CoA | cytosol | 4.1.1.9 | WP_001681437.1 or ECMP02155212_RS10195 | -
(2R,3S)-2-methylmalyl-CoA hydro-lyase (2-methylfumaryl-CoA-forming) | L-erythro-3-Methylmalyl-CoA <=> H2O + H+ + Mesaconyl-CoA | cytosol | - | ECMP02155212_RS12870 or ECMP02155212_RS05425 | -